Nitrogen metabolism in Bacillus halodurans C 125
Subsystem of AGORA2 Bacillus halodurans C 125, a genome-scale metabolic model of Bacillus halodurans C 125, version 2.01. It holds 4 reactions and 2 genes.

1. nitric oxide dioxygenase (NODOx), EC 1.14.12.17
   NADH + 2 Nitric oxide + 2 O2 -> H+ + NAD+ + 2 Nitrate  (cytosol)
   Genes: 272558.8.1105_88.peg
   MetaNetX MNXR3849

2. nitrate reductase NADH (NTRARx), EC 1.7.1.1
   H+ + NADH + Nitrate -> H2O + NAD+ + Nitrite  (cytosol)
   Genes: 272558.8.647_34.peg

3. nitrate reductase NADPH (NTRARy), EC 1.7.1.3
   H+ + NADPH + Nitrate -> H2O + NADP+ + Nitrite  (cytosol)
   Genes: 272558.8.647_34.peg
   MetaNetX MNXR6576

4. nitric oxide dioxygenase (NODOy), EC 1.14.12.17
   NADPH + 2 Nitric oxide + 2 O2 -> H+ + NADP+ + 2 Nitrate  (cytosol)
   Genes: 272558.8.1105_88.peg
   MetaNetX MNXR3850

Genes: 272558.8.1105_88.peg, 272558.8.647_34.peg